Fatty acid oxidation in Bacillus cereus VD102
Subsystem of AGORA2 Bacillus cereus VD102, a genome-scale metabolic model of Bacillus cereus VD102, version 2.01. It holds 25 reactions and 27 genes.

- Acetyl-CoA + Butanoyl-CoA ⇌ 3-Oxohexanoyl-CoA + CoA in the cytosol. acetyl-CoA C-acyltransferase (butanoyl-CoA) (r) (EC 2.3.1.16), encoded by IIK_RS25200 or (IIK_RS04805 or IIK_RS06830 or IIK_RS26860) or (WP_000552083.1 or IIK_RS26860 or WP_001206326.1 or WP_001078014.1 or WP_033674440.1 or IIK_RS06830 or IIK_RS04805).
- Acetyl-CoA + Hexanoyl-CoA (n-C6:0CoA) ⇌ 3-Oxooctanoyl-CoA + CoA in the cytosol. acetyl-CoA C-acyltransferase (hexanoyl-CoA) (r) (EC 2.3.1.16), encoded by IIK_RS25200 or (IIK_RS06830 or IIK_RS26860 or IIK_RS04805).
- Acetyl-CoA + Octanoyl-CoA (n-C8:0CoA) ⇌ 3-Oxodecanoyl-CoA + CoA in the cytosol. acetyl-CoA C-acyltransferase (octanoyl-CoA) (r) (EC 2.3.1.16), encoded by IIK_RS25200 or (IIK_RS04805 or IIK_RS06830 or IIK_RS26860).
- Acetyl-CoA + Decanoyl-CoA (n-C10:0CoA) ⇌ 3-Oxododecanoyl-CoA + CoA in the cytosol. acetyl-CoA C-acyltransferase (decanoyl-CoA) (r) (EC 2.3.1.16), encoded by IIK_RS25200 or (IIK_RS04805 or IIK_RS06830 or IIK_RS26860).
- Acetyl-CoA + Dodecanoyl-CoA (n-C12:0CoA) ⇌ 3-Oxotetradecanoyl-CoA + CoA in the cytosol. acetyl-CoA C-acyltransferase (dodecanoyl-CoA) (r) (EC 2.3.1.16), encoded by IIK_RS25200 or (IIK_RS06830 or IIK_RS26860 or IIK_RS04805).
- Acetyl-CoA + Tetradecanoyl-CoA (n-C14:0CoA) ⇌ 3-oxopalmitoyl-CoA(4-) + CoA in the cytosol. acetyl-CoA C-acyltransferase (tetradecanoyl-CoA) (r) (EC 2.3.1.16), encoded by IIK_RS25200 or (IIK_RS06830 or IIK_RS26860 or IIK_RS04805).
- H2O + O-Acylcarnitine ⇌ R total + L-Carnitine + H+ in the cytosol. O-Acylcarnitine acylhydrolase, encoded by IIK_RS08030.
- Acetyl-CoA + ATP + Bicarbonate → ADP + H+ + Malonyl-CoA + phosphate in the cytosol. Acetyl Coenzyme A Carboxylase (EC 6.4.1.2), encoded by WP_000486740.1 or (IIK_RS22140 or IIK_RS21360).
- acyl carrier protein + Malonyl-CoA ⇌ CoA + Malonyl-[acyl-carrier protein] in the cytosol. Malonyl Coenzyme A-Acp Transacylase (EC 2.3.1.85), encoded by IIK_RS05700 or WP_000516951.1.
- Malonate + Acetyl-ACP ⇌ Acetate + Malonyl-[acyl-carrier protein] in the cytosol. acetyl-[acyl-carrier-protein]: malonateS-[acyl-carrier-protein]transferase, encoded by WP_000581400.1.
- acyl carrier protein + Acetyl-CoA ⇌ Acetyl-ACP + CoA in the cytosol. Acetyl Coenzyme A Acp Transacylase (EC 2.3.1.38), encoded by IIK_RS18275 and (IIK_RS14540 or IIK_RS18280).
- H2O + Palmitoyl-CoA (n-C16:0CoA) → CoA + H+ + Hexadecanoate (n-C16:0) in the cytosol. fatty-acid-CoA thioesterase (hexadecanoate) (EC 3.1.2.2, 3.1.2.22), encoded by WP_000495810.1.
- H2O + Stearoyl-CoA (n-C18:0CoA) → CoA + H+ + octadecanoate (n-C18:0) in the cytosol. fatty-acid-CoA thioesterase (octadecanoate) (EC 3.1.2.2), encoded by WP_000495810.1.
- H2O + Octadecenoyl-CoA (n-C18:1CoA) → CoA + H+ + octadecenoate (n-C18:1) in the cytosol. fatty-acid-CoA thioesterase (octadecenoate), encoded by WP_000495810.1.
- (S)-3-Hydroxyacyl-CoA + NAD+ ⇌ 3-Oxoacyl-CoA + H+ + NADH in the cytosol. (3S)-3-Hydroxyacyl-CoA:NAD+ oxidoreductase, encoded by WP_000486343.1 or IIK_RS26855.
- NADP+ + (R)-3-Hydroxyacyl-CoA ⇌ 3-Oxoacyl-CoA + H+ + NADPH in the cytosol. (3R)-3-Hydroxyacyl-CoA:NADP+ oxidoreductase, encoded by IIK_RS17550 or WP_000250412.1.
- 3-Hydroxybutanoyl-CoA + NADP+ ⇌ Acetoacetyl-CoA + 2 H+ + NADPH in the cytosol. (S)-3-Hydroxybutanoyl-CoA:NADP+ oxidoreductase, encoded by WP_000538858.1 or IIK_RS25205.
- H2O + alpha-Linolenoyl-CoA → CoA + H+ + alpha-linolenate in the cytosol. Palmitoyl Coenzyme A Hydrolase (EC 3.1.2.2), encoded by WP_000495810.1.
- H2O + timnodonyl coenzyme A → CoA + H+ + timnodonic acid C20:5, n-3 in the cytosol. Palmitoyl Coenzyme A Hydrolase (EC 3.1.2.2), encoded by WP_000495810.1.
- cervonyl coenzyme A + H2O → CoA + cervonic acid, C22:6 n-3 + H+ in the cytosol. Palmitoyl Coenzyme A Hydrolase (EC 3.1.2.2), encoded by WP_000495810.1.
- H2O + linoleic coenzyme A → CoA + H+ + linoleate in the cytosol. Palmitoyl Coenzyme A Hydrolase (EC 3.1.2.2), encoded by WP_000495810.1.
- H2O + gamma-linolenoyl-CoA(4-) → CoA + H+ + gamma-linolenate in the cytosol. Palmitoyl Coenzyme A Hydrolase (EC 3.1.2.2), encoded by WP_000495810.1.
- dihomo-gamma-linolenyl coenzyme A + H2O → CoA + dihomo-gamma-linolenic acid (n-6) + H+ in the cytosol. Palmitoyl Coenzyme A Hydrolase (EC 3.1.2.2), encoded by WP_000495810.1.
- arachidonoyl-CoA(4-) + H2O → arachidonate + CoA + H+ in the cytosol. Palmitoyl Coenzyme A Hydrolase (EC 3.1.2.2), encoded by WP_000495810.1.
- O2 + Palmitoyl-CoA (n-C16:0CoA) + All-trans-Retinol → Retinyl Palmitate + CoA + H2O in the cytosol. Palmitoyl-CoA:retinol O-acyltransferase, encoded by IIK_RS24995 or WP_000067214.1.